One subsystem of lane122s000600_bin.5.s (franciscozorrilla/soil_auxo), a genome-scale metabolic model of an organism or community that the file does not name: 7 reactions and 1 gene.
The model file names no subsystems; reactions are grouped by the subsystem or pathway that their identifiers have in BiGG, VMH, KEGG or MetaCyc, so a group may be only a fragment of its pathway.

reaction | equation | compartment | EC | gene rule | PMID
L-alanine dehydrogenase | L-Alanine + H2O + NAD+ -> H+ + NADH + Ammonium + Pyruvate | cytosol | 1.4.1.1 | NODE_605_length_1865_cov_1_454698_3 | -
3',5'-bisphosphate nucleotidase | H2O + Adenosine 3',5'-bisphosphate -> AMP + Phosphate | cytosol | - | - | -
Chorismate synthase | 5-O-(1-Carboxyvinyl)-3-phosphoshikimate -> Chorismate + Phosphate | cytosol | - | - | -
5-methyltetrahydropteroyltriglutamate methyltransferase | S-Adenosyl-L-homocysteine + H+ + 5 Methyltetrahydropteroyltri L glutamate C25H36N8O12 <-> S-Adenosyl-L-methionine + Tetrahydropteroyltri L glutamate C24H34N8O12 | cytosol | - | - | -
Ornithine carbamoyltransferase | Carbamoyl phosphate + Ornithine <-> L-Citrulline + H+ + Phosphate | cytosol | - | - | -
Argininosuccinate synthase, reversible | L-Aspartate + ATP + L-Citrulline -> AMP + N(omega)-(L-Arginino)succinate + Diphosphate + H+ | cytosol | - | - | -
Phosphoserine:homoserine phosphotransferase | L-Homoserine + O-Phospho-L-serine -> O-Phospho-L-homoserine + L-Serine | cytosol | - | - | -

Subsystem: Amino Acid Metabolism